1069640.6 (emmamglass/ProbioticsAndWomensHealth): Steroid biosynthesis
Organism: Sneathia vaginalis
4 reactions and 1 gene.
The model file names no subsystems; reactions are grouped by the subsystem or pathway that their identifiers have in BiGG, VMH, KEGG or MetaCyc, so a group may be only a fragment of its pathway.
The model names genes by KEGG entries, such as hhy:Halhy_6584. These are probably homologs, not this organism's own genes.

- Episterol + NADP <=> 5-Dehydroepisterol + NADPH + H+ in the cytosol. 5alpha-cholest-7-en-3beta-ol, NAD(P)H:oxygen 5-oxidoreductase (EC 1.14.21.6), encoded by hhy:Halhy_6584.
- Episterol <=> 2 H+ + 5-Dehydroepisterol in the cytosol. R07491 (EC 1.14.21.6, 1.3.3.-), encoded by hhy:Halhy_6584.
- delta7-Avenasterol <=> 5-Dehydroavenasterol + 2 H+ in the cytosol. rxn07317 (EC 1.14.21.6), encoded by hhy:Halhy_6584.
- Lathosterol + NADPH + O2 + H+ => Provitamin D3 + 2 H2O + NADP in the cytosol. Delta7-Sterol-C5(6)-Desaturase (EC 1.14.21.6), encoded by hhy:Halhy_6584.